EMBL GEMs Fulvimarina pelagi HTCC2506: Transport, Inner Membrane
Organism: Fulvimarina pelagi HTCC2506
103 reactions and 60 genes.
The model file names no subsystems; reactions are grouped by the subsystem or pathway that their identifiers have in BiGG, VMH, KEGG or MetaCyc, so a group may be only a fragment of its pathway.

1. 2-Acyl-sn-glycero-3-phosphoethanolamine (n-C16:0) transporter via facilitated diffusion (periplasm)
   2-Acyl-sn-glycero-3-phosphoethanolamine (n-C16:0) [periplasm] → 2-Acyl-sn-glycero-3-phosphoethanolamine (n-C16:0) [cytosol]

2. 2-Acyl-sn-glycero-3-phosphoethanolamine (n-C18:0) transporter via facilitated diffusion (periplasm)
   2-Acyl-sn-glycero-3-phosphoethanolamine (n-C18:0) [periplasm] → 2-Acyl-sn-glycero-3-phosphoethanolamine (n-C18:0) [cytosol]

3. 2DHGLCNkt tpp
   H+ [periplasm] + 2-Dehydro-D-gluconate [periplasm] → H+ [cytosol] + 2-Dehydro-D-gluconate [cytosol]

4. H+/Isovalerate symport (periplasm)
   H+ [periplasm] + 3-Methylbutanoic acid [periplasm] → H+ [cytosol] + 3-Methylbutanoic acid [cytosol]
   Genes: WP_007067004.1

5. Na+/Isovalerate symport (periplasm)
   Sodium [periplasm] + 3-Methylbutanoic acid [periplasm] → Sodium [cytosol] + 3-Methylbutanoic acid [cytosol]
   Genes: WP_007067004.1

6. 4 hydroxyphenylacetate transport in via proton symport periplasm
   H+ [periplasm] + 4-Hydroxyphenylacetate [periplasm] → H+ [cytosol] + 4-Hydroxyphenylacetate [cytosol]
   Genes: WP_007067993.1

7. Acetate reversible transport via proton symport (periplasm)
   Acetate [periplasm] + H+ [periplasm] ⇌ Acetate [cytosol] + H+ [cytosol]
   Genes: WP_007067004.1

8. Na+/Acetate symport (periplasm)
   Acetate [periplasm] + Sodium [periplasm] ⇌ Acetate [cytosol] + Sodium [cytosol]
   Genes: WP_007067004.1

9. D-alanyl-D-alanine (DalaDala) transport via ABC system (periplasm)
   ATP [cytosol] + H2O [cytosol] + D-Alanyl-D-alanine [periplasm] → ADP [cytosol] + D-Alanyl-D-alanine [cytosol] + H+ [cytosol] + Phosphate [cytosol]
   Genes: WP_007066466.1 and WP_007066467.1 and WP_007066468.1 and WP_007066470.1 and WP_040489448.1

10. L-alanine transport in via sodium symport (periplasm)
   L-Alanine [periplasm] + Sodium [periplasm] → L-Alanine [cytosol] + Sodium [cytosol]
   Genes: WP_007065311.1

11. L-aspartate transport via ABC system (periplasm), EC 3.6.3.21
   ATP [cytosol] + H2O [cytosol] + L-Aspartate [periplasm] → ADP [cytosol] + L-Aspartate [cytosol] + H+ [cytosol] + Phosphate [cytosol]
   Genes: WP_007065456.1 and WP_007065457.1 and WP_007065458.1 and WP_040489258.1

12. L-aspartate transport in via proton symport (periplasm)
   L-Aspartate [periplasm] + H+ [periplasm] → L-Aspartate [cytosol] + H+ [cytosol]
   Genes: WP_007066075.1

13. Butyrate transport via proton symport, reversible (periplasm)
   Butyrate (n-C4:0) [periplasm] + H+ [periplasm] ⇌ Butyrate (n-C4:0) [cytosol] + H+ [cytosol]
   Genes: WP_007067004.1

14. Butyrate transport via sodium symport (periplasm)
   Butyrate (n-C4:0) [periplasm] + Sodium [periplasm] → Butyrate (n-C4:0) [cytosol] + Sodium [cytosol]
   Genes: WP_007067004.1

15. L-Cysteinylglycine (Cys-Gly) transport via ABC system (periplasm)
   ATP [cytosol] + H2O [cytosol] + Cys-Gly [periplasm] → ADP [cytosol] + Cys-Gly [cytosol] + H+ [cytosol] + Phosphate [cytosol]
   Genes: WP_007066466.1 and WP_007066467.1 and WP_007066468.1 and WP_007066470.1 and WP_040489448.1

16. Choline transport via proton symport (periplasm)
   Choline [periplasm] + H+ [periplasm] → Choline [cytosol] + H+ [cytosol]
   Genes: WP_081448253.1

17. CO2 transporter via diffusion (periplasm)
   CO2 [periplasm] ⇌ CO2 [cytosol]
   Genes: none (spontaneous)

18. L-carnitine transport via ABC system (periplasm)
   ATP [cytosol] + H2O [cytosol] + L-Carnitine [periplasm] → ADP [cytosol] + L-Carnitine [cytosol] + H+ [cytosol] + Phosphate [cytosol]
   Genes: WP_007067223.1 and WP_007067224.1 and WP_007067225.1

19. L-carnitine outward transport (H+ antiport)
   L-Carnitine [periplasm] + H+ [periplasm] ⇌ L-Carnitine [cytosol] + H+ [cytosol]

20. D-carnitine transport via ABC system (periplasm)
   ATP [cytosol] + H2O [cytosol] + D-Carnitine [periplasm] → ADP [cytosol] + D-Carnitine [cytosol] + H+ [cytosol] + Phosphate [cytosol]
   Genes: WP_007067223.1 and WP_007067224.1 and WP_007067225.1

21. D-carnitine outward transport (H+ antiport)
   D-Carnitine [periplasm] + H+ [periplasm] ⇌ D-Carnitine [cytosol] + H+ [cytosol]

22. Crotonobetaine transport via ABC system (periplasm)
   ATP [cytosol] + H2O [cytosol] + Crotonobetaine [periplasm] → ADP [cytosol] + Crotonobetaine [cytosol] + H+ [cytosol] + Phosphate [cytosol]
   Genes: WP_007067223.1 and WP_007067224.1 and WP_007067225.1

23. Cronobetaine outward transport (H+ antiport)
   Crotonobetaine [periplasm] + H+ [periplasm] ⇌ Crotonobetaine [cytosol] + H+ [cytosol]

24. L-cysteine export via facilitated transport
   L-Cysteine [cytosol] → L-Cysteine [periplasm]
   Genes: WP_007066224.1 or WP_007067000.1

25. D-alanine transport in via proton symport (periplasm)
   D-Alanine [periplasm] + H+ [periplasm] → D-Alanine [cytosol] + H+ [cytosol]

26. D-arabinose transport via proton antiport (periplasm)
   H+ [periplasm] + D Arabinose [cytosol] → H+ [cytosol] + D Arabinose [periplasm]
   Genes: WP_007067277.1

27. 1-deoxy-d-xyluose transport
   H+ [periplasm] + 1-deoxy-D-xylulose [periplasm] → 1-deoxy-D-xylulose [cytosol] + H+ [cytosol]

28. Ethanol reversible transport via diffusion (periplasm)
   Ethanol [periplasm] ⇌ Ethanol [cytosol]
   Genes: none (spontaneous)

29. Iron (II) transport via ABC system (GTP) (periplasm)
   GTP [cytosol] + H2O [cytosol] + Fe2+ [periplasm] → Fe2+ [cytosol] + GDP [cytosol] + H+ [cytosol] + Phosphate [cytosol]
   Genes: WP_007068766.1

30. Iron (III) transport via ABC system (GTP) (periplasm)
   GTP [cytosol] + H2O [cytosol] + Fe3+ [periplasm] → Fe3+ [cytosol] + GDP [cytosol] + H+ [cytosol] + Phosphate [cytosol]
   Genes: WP_007068766.1

31. Formamide transport
   Formamide [cytosol] ⇌ Formamide [periplasm]

32. Sn-glycerol-3-phosphoethanolamine transport via ABC system (periplasm)
   ATP [cytosol] + H2O [cytosol] + Sn-Glycero-3-phosphoethanolamine [periplasm] → ADP [cytosol] + Sn-Glycero-3-phosphoethanolamine [cytosol] + H+ [cytosol] + Phosphate [cytosol]

33. D-gluconate transport via proton symport, reversible (periplasm)
   D-Gluconate [periplasm] + H+ [periplasm] ⇌ D-Gluconate [cytosol] + H+ [cytosol]

34. L-glutamate transport via ABC system (periplasm), EC 3.6.3.21
   ATP [cytosol] + H2O [cytosol] + L-Glutamate [periplasm] → ADP [cytosol] + L-Glutamate [cytosol] + H+ [cytosol] + Phosphate [cytosol]
   Genes: WP_007065456.1 and WP_007065457.1 and WP_007065458.1 and WP_040489258.1

35. L-glutamate transport via proton symport, reversible (periplasm)
   L-Glutamate [periplasm] + H+ [periplasm] ⇌ L-Glutamate [cytosol] + H+ [cytosol]
   Genes: WP_007066075.1 or (WP_007066574.1 and WP_007067023.1 and WP_007067607.1)

36. Glycine betaine transport via ABC system (periplasm)
   ATP [cytosol] + H2O [cytosol] + Glycine betaine [periplasm] → ADP [cytosol] + Glycine betaine [cytosol] + H+ [cytosol] + Phosphate [cytosol]
   Genes: WP_007067015.1 and WP_007067017.1 and WP_007067018.1

37. Glycerol-3-phosphate : phosphate antiporter (periplasm)
   Phosphate [cytosol] + Glycerol 3-phosphate [periplasm] → Glycerol 3-phosphate [cytosol] + Phosphate [periplasm]

38. Glycerol transport via channel (periplasm)
   Glycerol [cytosol] ⇌ Glycerol [periplasm]
   Genes: none (spontaneous)

39. Glycine transport in via sodium symport (periplasm)
   Glycine [periplasm] + Sodium [periplasm] → Glycine [cytosol] + Sodium [cytosol]
   Genes: WP_007065311.1

40. H2O transport via diffusion (periplasm)
   H2O [periplasm] ⇌ H2O [cytosol]
   Genes: WP_007068219.1 (can also be spontaneous)

41. Hexanoate transport via proton symport, reversible (periplasm)
   H+ [periplasm] + Hexanoate (n-C6:0) [periplasm] ⇌ H+ [cytosol] + Hexanoate (n-C6:0) [cytosol]

42. L-histidine transport via ABC system (periplasm), EC 3.6.3.21
   ATP [cytosol] + H2O [cytosol] + L-Histidine [periplasm] → ADP [cytosol] + H+ [cytosol] + L-Histidine [cytosol] + Phosphate [cytosol]
   Genes: WP_007065456.1 and WP_007065457.1 and WP_007065458.1 and WP_040489258.1

43. L-histidine reversible transport via proton symport (periplasm)
   H+ [periplasm] + L-Histidine [periplasm] ⇌ H+ [cytosol] + L-Histidine [cytosol]

44. L-isoleucine transport via ABC system (periplasm)
   ATP [cytosol] + H2O [cytosol] + L-Isoleucine [periplasm] → ADP [cytosol] + H+ [cytosol] + L-Isoleucine [cytosol] + Phosphate [cytosol]
   Genes: (WP_007065456.1 and WP_007065457.1 and WP_007065458.1 and WP_040489258.1) or (WP_007065658.1 and WP_007065660.1 and WP_007065661.1 and WP_007065662.1 and WP_007065663.1)

45. Indole transport via proton symport, irreversible (periplasm)
   H+ [cytosol] + Indole [cytosol] → H+ [periplasm] + Indole [periplasm]
   Genes: WP_007067070.1 or (WP_007067070.1 and WP_007067071.1) or (WP_007067071.1 and WP_050764994.1)

46. Na+/myo-inositol symporter (periplasm)
   Myo-Inositol [periplasm] + Sodium [periplasm] → Myo-Inositol [cytosol] + Sodium [cytosol]
   Genes: WP_007068793.1

47. KDO(2)-lipid IV A transport via ABC system (periplasm)
   ATP [cytosol] + H2O [cytosol] + KDO(2)-lipid IV(A) [cytosol] → ADP [cytosol] + H+ [cytosol] + Phosphate [cytosol] + KDO(2)-lipid IV(A) [periplasm]
   Genes: WP_007066910.1 or WP_007068344.1

48. L-leucine transport via ABC system (periplasm)
   ATP [cytosol] + H2O [cytosol] + L-Leucine [periplasm] → ADP [cytosol] + H+ [cytosol] + L-Leucine [cytosol] + Phosphate [cytosol]
   Genes: (WP_007065456.1 and WP_007065457.1 and WP_007065458.1 and WP_040489258.1) or (WP_007065660.1 and WP_007065661.1 and WP_007065662.1 and WP_007065663.1) or (WP_007065658.1 and WP_007065660.1 and WP_007065661.1 and WP_007065662.1 and WP_007065663.1)

49. Methanol reversible transport via diffusion (periplasm)
   Methanol [periplasm] ⇌ Methanol [cytosol]
   Genes: none (spontaneous)

50. L-methionine transport via ABC system (periplasm)
   ATP [cytosol] + H2O [cytosol] + L-Methionine [periplasm] → ADP [cytosol] + H+ [cytosol] + L-Methionine [cytosol] + Phosphate [cytosol]
   Genes: (WP_007067920.1 and WP_007067921.1) or (WP_007065456.1 and WP_007065457.1 and WP_007065458.1 and WP_040489258.1)

51. Ammonium transport out via K+ antiport (periplasm)
   Potassium [cytosol] + Ammonium [periplasm] → Ammonium [cytosol] + Potassium [periplasm]
   Genes: WP_007068458.1

52. Oxalate:Formate antiporter (periplasm)
   Formate [cytosol] + Oxalate [periplasm] ⇌ Oxalate [cytosol] + Formate [periplasm]

53. Phosphatidate transport via ABC system (n-C12:0, periplasm)
   ATP [cytosol] + H2O [cytosol] + 1,2-didodecanoyl-sn-glycerol 3-phosphate [cytosol] → ADP [cytosol] + H+ [cytosol] + Phosphate [cytosol] + 1,2-didodecanoyl-sn-glycerol 3-phosphate [periplasm]
   Genes: WP_007066910.1 or WP_007068344.1

54. Phosphatidate transport via ABC system (n-C14:0, periplasm)
   ATP [cytosol] + H2O [cytosol] + 1,2-ditetradecanoyl-sn-glycerol 3-phosphate [cytosol] → ADP [cytosol] + H+ [cytosol] + Phosphate [cytosol] + 1,2-ditetradecanoyl-sn-glycerol 3-phosphate [periplasm]
   Genes: WP_007066910.1 or WP_007068344.1

55. Phosphatidate transport via ABC system (n-C14:1, periplasm)
   ATP [cytosol] + H2O [cytosol] + 1,2-ditetradec-7-enoyl-sn-glycerol 3-phosphate [cytosol] → ADP [cytosol] + H+ [cytosol] + Phosphate [cytosol] + 1,2-ditetradec-7-enoyl-sn-glycerol 3-phosphate [periplasm]
   Genes: WP_007066910.1 or WP_007068344.1

56. Phosphatidate transport via ABC system (n-C16:0, periplasm)
   ATP [cytosol] + H2O [cytosol] + 1,2-dihexadecanoyl-sn-glycerol 3-phosphate [cytosol] → ADP [cytosol] + H+ [cytosol] + Phosphate [cytosol] + 1,2-dihexadecanoyl-sn-glycerol 3-phosphate [periplasm]
   Genes: WP_007066910.1 or WP_007068344.1

57. Phosphatidate transport via ABC system (n-C16:1, periplasm)
   ATP [cytosol] + H2O [cytosol] + 1,2-dihexadec-9-enoyl-sn-glycerol 3-phosphate [cytosol] → ADP [cytosol] + H+ [cytosol] + Phosphate [cytosol] + 1,2-dihexadec-9-enoyl-sn-glycerol 3-phosphate [periplasm]
   Genes: WP_007066910.1 or WP_007068344.1

58. Phosphatidate transport via ABC system (n-C18:0, periplasm)
   ATP [cytosol] + H2O [cytosol] + 1,2-dioctadecanoyl-sn-glycerol 3-phosphate [cytosol] → ADP [cytosol] + H+ [cytosol] + Phosphate [cytosol] + 1,2-dioctadecanoyl-sn-glycerol 3-phosphate [periplasm]
   Genes: WP_007066910.1 or WP_007068344.1

59. Phosphatidate transport via ABC system (n-C18:1, periplasm)
   ATP [cytosol] + H2O [cytosol] + 1,2-dioctadec-11-enoyl-sn-glycerol 3-phosphate [cytosol] → ADP [cytosol] + H+ [cytosol] + Phosphate [cytosol] + 1,2-dioctadec-11-enoyl-sn-glycerol 3-phosphate [periplasm]
   Genes: WP_007066910.1 or WP_007068344.1

60. Phenylacetic acid transport via sodium symport MSF
   Sodium [periplasm] + Phenylacetic acid [periplasm] ⇌ Sodium [cytosol] + Phenylacetic acid [cytosol]

61. Phosphatidylethanolamine transport via ABC system (n-C12:0, periplasm)
   ATP [cytosol] + H2O [cytosol] + Phosphatidylethanolamine (didodecanoyl, n-C12:0) [cytosol] → ADP [cytosol] + H+ [cytosol] + Phosphate [cytosol] + Phosphatidylethanolamine (didodecanoyl, n-C12:0) [periplasm]
   Genes: WP_007066910.1 or WP_007068344.1

62. Phosphatidylethanolamine transport via ABC system (n-C14:0, periplasm)
   ATP [cytosol] + H2O [cytosol] + Phosphatidylethanolamine (ditetradecanoyl, n-C14:0) [cytosol] → ADP [cytosol] + H+ [cytosol] + Phosphate [cytosol] + Phosphatidylethanolamine (ditetradecanoyl, n-C14:0) [periplasm]
   Genes: WP_007066910.1 or WP_007068344.1

63. Phosphatidylethanolamine transport via ABC system (n-C14:1, periplasm)
   ATP [cytosol] + H2O [cytosol] + Phosphatidylethanolamine (ditetradec-7-enoyl, n-C14:1) [cytosol] → ADP [cytosol] + H+ [cytosol] + Phosphate [cytosol] + Phosphatidylethanolamine (ditetradec-7-enoyl, n-C14:1) [periplasm]
   Genes: WP_007066910.1 or WP_007068344.1

64. Phosphatidylethanolamine transport via ABC system (n-C16:0, periplasm)
   ATP [cytosol] + H2O [cytosol] + Phosphatidylethanolamine (dihexadecanoyl, n-C16:0) [cytosol] → ADP [cytosol] + H+ [cytosol] + Phosphate [cytosol] + Phosphatidylethanolamine (dihexadecanoyl, n-C16:0) [periplasm]
   Genes: WP_007066910.1 or WP_007068344.1

65. Phosphatidylethanolamine transport via ABC system (n-C16:1, periplasm)
   ATP [cytosol] + H2O [cytosol] + Phosphatidylethanolamine (dihexadec-9enoyl, n-C16:1) [cytosol] → ADP [cytosol] + H+ [cytosol] + Phosphate [cytosol] + Phosphatidylethanolamine (dihexadec-9enoyl, n-C16:1) [periplasm]
   Genes: WP_007066910.1 or WP_007068344.1

66. Phosphatidylethanolamine transport via ABC system (n-C18:0, periplasm)
   ATP [cytosol] + H2O [cytosol] + Phosphatidylethanolamine (dioctadecanoyl, n-C18:0) [cytosol] → ADP [cytosol] + H+ [cytosol] + Phosphate [cytosol] + Phosphatidylethanolamine (dioctadecanoyl, n-C18:0) [periplasm]
   Genes: WP_007066910.1 or WP_007068344.1

67. Phosphatidylethanolamine transport via ABC system (n-C18:1, periplasm)
   ATP [cytosol] + H2O [cytosol] + Phosphatidylethanolamine (dioctadec-11-enoyl, n-C18:1) [cytosol] → ADP [cytosol] + H+ [cytosol] + Phosphate [cytosol] + Phosphatidylethanolamine (dioctadec-11-enoyl, n-C18:1) [periplasm]
   Genes: WP_007066910.1 or WP_007068344.1

68. Phosphatidylglycerol transport via ABC system (n-C12:0, periplasm)
   ATP [cytosol] + H2O [cytosol] + Phosphatidylglycerol (didodecanoyl, n-C12:0) [cytosol] → ADP [cytosol] + H+ [cytosol] + Phosphate [cytosol] + Phosphatidylglycerol (didodecanoyl, n-C12:0) [periplasm]
   Genes: WP_007066910.1 or WP_007068344.1

69. Phosphatidylglycerol transport via ABC system (n-C14:0, periplasm)
   ATP [cytosol] + H2O [cytosol] + Phosphatidylglycerol (ditetradecanoyl, n-C14:0) [cytosol] → ADP [cytosol] + H+ [cytosol] + Phosphate [cytosol] + Phosphatidylglycerol (ditetradecanoyl, n-C14:0) [periplasm]
   Genes: WP_007066910.1 or WP_007068344.1

70. Phosphatidylglycerol transport via ABC system (n-C14:1, periplasm)
   ATP [cytosol] + H2O [cytosol] + Phosphatidylglycerol (ditetradec-7-enoyl, n-C14:1) [cytosol] → ADP [cytosol] + H+ [cytosol] + Phosphate [cytosol] + Phosphatidylglycerol (ditetradec-7-enoyl, n-C14:1) [periplasm]
   Genes: WP_007066910.1 or WP_007068344.1

71. Phosphatidylglycerol transport via ABC system (n-C16:0, periplasm)
   ATP [cytosol] + H2O [cytosol] + Phosphatidylglycerol (dihexadecanoyl, n-C16:0) [cytosol] → ADP [cytosol] + H+ [cytosol] + Phosphate [cytosol] + Phosphatidylglycerol (dihexadecanoyl, n-C16:0) [periplasm]
   Genes: WP_007066910.1 or WP_007068344.1

72. Phosphatidylglycerol transport via ABC system (n-C16:1, periplasm)
   ATP [cytosol] + H2O [cytosol] + Phosphatidylglycerol (dihexadec-9-enoyl, n-C16:1) [cytosol] → ADP [cytosol] + H+ [cytosol] + Phosphate [cytosol] + Phosphatidylglycerol (dihexadec-9-enoyl, n-C16:1) [periplasm]
   Genes: WP_007066910.1 or WP_007068344.1

73. Phosphatidylglycerol transport via ABC system (n-C18:0, periplasm)
   ATP [cytosol] + H2O [cytosol] + Phosphatidylglycerol (dioctadecanoyl, n-C18:0) [cytosol] → ADP [cytosol] + H+ [cytosol] + Phosphate [cytosol] + Phosphatidylglycerol (dioctadecanoyl, n-C18:0) [periplasm]
   Genes: WP_007066910.1 or WP_007068344.1

74. Phosphatidylglycerol transport via ABC system (n-C18:1, periplasm)
   ATP [cytosol] + H2O [cytosol] + Phosphatidylglycerol (dioctadec-11-enoyl, n-C18:1) [cytosol] → ADP [cytosol] + H+ [cytosol] + Phosphate [cytosol] + Phosphatidylglycerol (dioctadec-11-enoyl, n-C18:1) [periplasm]
   Genes: WP_007066910.1 or WP_007068344.1

75. Phosphatidylglycerophosphate transport via ABC system (n-C12:0, periplasm)
   ATP [cytosol] + H2O [cytosol] + Phosphatidylglycerophosphate (didodecanoyl, n-C12:0) [cytosol] → ADP [cytosol] + H+ [cytosol] + Phosphate [cytosol] + Phosphatidylglycerophosphate (didodecanoyl, n-C12:0) [periplasm]
   Genes: WP_007066910.1 or WP_007068344.1

76. Phosphatidylglycerophosphate transport via ABC system (n-C14:0, periplasm)
   ATP [cytosol] + H2O [cytosol] + Phosphatidylglycerophosphate (ditetradecanoyl, n-C14:0) [cytosol] → ADP [cytosol] + H+ [cytosol] + Phosphate [cytosol] + Phosphatidylglycerophosphate (ditetradecanoyl, n-C14:0) [periplasm]
   Genes: WP_007066910.1 or WP_007068344.1

77. Phosphatidylglycerophosphate transport via ABC system (n-C14:1, periplasm)
   ATP [cytosol] + H2O [cytosol] + Phosphatidylglycerophosphate (ditetradec-7-enoyl, n-C14:1) [cytosol] → ADP [cytosol] + H+ [cytosol] + Phosphate [cytosol] + Phosphatidylglycerophosphate (ditetradec-7-enoyl, n-C14:1) [periplasm]
   Genes: WP_007066910.1 or WP_007068344.1

78. Phosphatidylglycerophosphate transport via ABC system (n-C16:0, periplasm)
   ATP [cytosol] + H2O [cytosol] + Phosphatidylglycerophosphate (dihexadecanoyl, n-C16:0) [cytosol] → ADP [cytosol] + H+ [cytosol] + Phosphate [cytosol] + Phosphatidylglycerophosphate (dihexadecanoyl, n-C16:0) [periplasm]
   Genes: WP_007066910.1 or WP_007068344.1

79. Phosphatidylglycerophosphate transport via ABC system (n-C16:1, periplasm)
   ATP [cytosol] + H2O [cytosol] + Phosphatidylglycerophosphate (dihexadec-9-enoyl, n-C16:1) [cytosol] → ADP [cytosol] + H+ [cytosol] + Phosphate [cytosol] + Phosphatidylglycerophosphate (dihexadec-9-enoyl, n-C16:1) [periplasm]
   Genes: WP_007066910.1 or WP_007068344.1

80. Phosphatidylglycerophosphate transport via ABC system (n-C18:0, periplasm)
   ATP [cytosol] + H2O [cytosol] + Phosphatidylglycerophosphate (dioctadecanoyl, n-C18:0) [cytosol] → ADP [cytosol] + H+ [cytosol] + Phosphate [cytosol] + Phosphatidylglycerophosphate (dioctadecanoyl, n-C18:0) [periplasm]
   Genes: WP_007066910.1 or WP_007068344.1

81. Phosphatidylglycerophosphate transport via ABC system (n-C18:1, periplasm)
   ATP [cytosol] + H2O [cytosol] + Phosphatidylglycerophosphate (dioctadec-11-enoyl, n-C18:1) [cytosol] → ADP [cytosol] + H+ [cytosol] + Phosphate [cytosol] + Phosphatidylglycerophosphate (dioctadec-11-enoyl, n-C18:1) [periplasm]
   Genes: WP_007066910.1 or WP_007068344.1

82. H+/Propionate symporter (periplasm)
   H+ [periplasm] + Propionate (n-C3:0) [periplasm] → H+ [cytosol] + Propionate (n-C3:0) [cytosol]
   Genes: WP_007067004.1

83. Na+/Propionate symporter (periplasm)
   Sodium [periplasm] + Propionate (n-C3:0) [periplasm] → Sodium [cytosol] + Propionate (n-C3:0) [cytosol]
   Genes: WP_007067004.1

84. L-proline transport via ABC system (periplasm)
   ATP [cytosol] + H2O [cytosol] + L-Proline [periplasm] → ADP [cytosol] + H+ [cytosol] + Phosphate [cytosol] + L-Proline [cytosol]
   Genes: (WP_007067015.1 and WP_007067017.1 and WP_007067018.1) or (WP_007067223.1 and WP_007067224.1 and WP_007067225.1) or (WP_007065456.1 and WP_007065457.1 and WP_007065458.1 and WP_040489258.1)

85. L-proline reversible transport via proton symport (periplasm)
   H+ [periplasm] + L-Proline [periplasm] ⇌ H+ [cytosol] + L-Proline [cytosol]

86. L-Prolinylglycine (Pro-Gly) transport via ABC system (periplasm)
   ATP [cytosol] + H2O [cytosol] + L-Prolinylglycine [periplasm] → ADP [cytosol] + H+ [cytosol] + Phosphate [cytosol] + L-Prolinylglycine [cytosol]
   Genes: WP_007066466.1 and WP_007066467.1 and WP_007066468.1 and WP_007066470.1 and WP_040489448.1

87. Na+/Proline-L symporter (periplasm)
   Sodium [periplasm] + L-Proline [periplasm] → Sodium [cytosol] + L-Proline [cytosol]
   Genes: WP_007068082.1

88. Putrescine transport via ABC system (periplasm), EC 3.6.3.31
   ATP [cytosol] + H2O [cytosol] + Putrescine [periplasm] → ADP [cytosol] + H+ [cytosol] + Phosphate [cytosol] + Putrescine [cytosol]
   Genes: (WP_007067086.1 and WP_007067184.1 and WP_007067185.1 and WP_007067186.1) or (WP_007067184.1 and WP_007067185.1 and WP_007067186.1 and WP_007067187.1)

89. Pyruvate reversible transport via proton symport (periplasm)
   H+ [periplasm] + Pyruvate [periplasm] ⇌ H+ [cytosol] + Pyruvate [cytosol]
   Genes: WP_007067004.1

90. Pyruvate transport via sodium symport
   Sodium [periplasm] + Pyruvate [periplasm] → Sodium [cytosol] + Pyruvate [cytosol]
   Genes: WP_007067004.1

91. D-ribose transport via ABC system (periplasm), EC 3.6.3.17
   ATP [cytosol] + H2O [cytosol] + D-Ribose [periplasm] → ADP [cytosol] + H+ [cytosol] + Phosphate [cytosol] + D-Ribose [cytosol]
   Genes: WP_007067581.1

92. Salmochelin S4 transport via ABC system periplasm
   ATP [cytosol] + H2O [cytosol] + Salmochelin-S4 [cytosol] → ADP [cytosol] + H+ [cytosol] + Phosphate [cytosol] + Salmochelin-S4 [periplasm]
   Genes: WP_007065397.1

93. Spermidine transport out via proton antiport (periplasm)
   Spermidine [cytosol] + H+ [periplasm] → H+ [cytosol] + Spermidine [periplasm]
   Genes: WP_007066889.1

94. L-threonine transport via ABC system (periplasm)
   ATP [cytosol] + H2O [cytosol] + L-Threonine [periplasm] → ADP [cytosol] + H+ [cytosol] + Phosphate [cytosol] + L-Threonine [cytosol]
   Genes: WP_007065658.1 and WP_007065660.1 and WP_007065661.1 and WP_007065662.1 and WP_007065663.1

95. L-threonine reversible transport via proton symport (periplasm)
   H+ [periplasm] + L-Threonine [periplasm] ⇌ H+ [cytosol] + L-Threonine [cytosol]

96. UHBZ1t LPAREN pp RPAREN
   H+ [periplasm] + 4-Hydroxybenzoate [periplasm] ⇌ 4-Hydroxybenzoate [cytosol] + H+ [cytosol]

97. Urea transport via facilitate diffusion (periplasm)
   Urea [periplasm] ⇌ Urea [cytosol]

98. L-valine transport via ABC system (periplasm)
   ATP [cytosol] + H2O [cytosol] + L-Valine [periplasm] → ADP [cytosol] + H+ [cytosol] + Phosphate [cytosol] + L-Valine [cytosol]
   Genes: (WP_007065456.1 and WP_007065457.1 and WP_007065458.1 and WP_040489258.1) or (WP_007065658.1 and WP_007065660.1 and WP_007065661.1 and WP_007065662.1 and WP_007065663.1)

99. D-xylose transport via ABC system (periplasm)
   ATP [cytosol] + H2O [cytosol] + D-Xylose [periplasm] → ADP [cytosol] + H+ [cytosol] + Phosphate [cytosol] + D-Xylose [cytosol]
   Genes: WP_007067030.1 and WP_007067031.1 and WP_040488888.1

100. L-arginine transport via ABC system (periplasm), EC 3.6.3.21
   ATP [cytosol] + H2O [cytosol] + L-Arginine [periplasm] → ADP [cytosol] + L-Arginine [cytosol] + H+ [cytosol] + Phosphate [cytosol]
   Genes: WP_007065456.1 and WP_007065457.1 and WP_007065458.1 and WP_040489258.1

101. L-arginine transport out via proton antiport (cytoplasm to periplasm)
   L-Arginine [cytosol] + H+ [periplasm] → H+ [cytosol] + L-Arginine [periplasm]
   Genes: WP_040490213.1

102. L-lysine transport via ABC system (periplasm), EC 3.6.3.21
   ATP [cytosol] + H2O [cytosol] + L-Lysine [periplasm] → ADP [cytosol] + H+ [cytosol] + L-Lysine [cytosol] + Phosphate [cytosol]
   Genes: WP_007065345.1 and WP_007065615.1 and WP_007065617.1 and WP_007067841.1

103. L-lysine transport out via proton antiport (cytoplasm to periplasm)
   L-Lysine [cytosol] + H+ [periplasm] → H+ [cytosol] + L-Lysine [periplasm]
   Genes: WP_007065468.1 or WP_040490213.1

Genes: WP_007067004.1, WP_007067993.1, WP_007066466.1, WP_007066467.1, WP_007066468.1, WP_007066470.1, WP_040489448.1, WP_007065311.1, WP_007065456.1, WP_007065457.1, WP_007065458.1, WP_040489258.1, WP_040490213.1, WP_007066075.1, WP_081448253.1, WP_007067223.1, WP_007067224.1, WP_007067225.1, WP_007066224.1, WP_007067000.1, WP_007067277.1, WP_007068766.1, WP_007066574.1, WP_007067023.1, WP_007067607.1, WP_007067015.1, WP_007067017.1, WP_007067018.1, WP_007068219.1, WP_007065658.1, WP_007065660.1, WP_007065661.1, WP_007065662.1, WP_007065663.1, WP_007067070.1, WP_007067071.1, WP_050764994.1, WP_007068793.1, WP_007066910.1, WP_007068344.1, WP_007065345.1, WP_007065615.1, WP_007065617.1, WP_007067841.1, WP_007065468.1, WP_007067920.1, WP_007067921.1, WP_007068458.1, WP_007068082.1, WP_007067086.1, WP_007067184.1, WP_007067185.1, WP_007067186.1, WP_007067187.1, WP_007067581.1, WP_007065397.1, WP_007066889.1, WP_007067030.1, WP_007067031.1, WP_040488888.1